One subsystem of AGORA2 Blautia luti DSM 14534, a genome-scale metabolic model of Blautia luti DSM 14534, version 2.01: 10 reactions and 12 genes.

1. 3,4-Dihydroxy-2-butanone-4-phosphate synthase, EC 4.1.99.12
   D-ribulose 5-phosphate(2-) → 3,4-dihydroxy-2-butanone 4-phosphate + Formate + proton  (cytosol)
   Genes: Blautia_luti_DSM_14534.RAST.CDS.2851 and Blautia_luti_DSM_14534.RAST.CDS.2851
   MetaNetX MNXR26412

2. riboflavin synthase, EC 2.5.1.9
   4-(1-D-Ribitylamino)-5-aminouracil + 3,4-dihydroxy-2-butanone 4-phosphate → 6,7-Dimethyl-8-(1-D-ribityl)lumazine + 2 Water + hydrogenphosphate  (cytosol)
   Genes: Blautia_luti_DSM_14534.RAST.CDS.2852
   MetaNetX MNXR82301

3. riboflavin synthase, EC 2.5.1.9
   2 6,7-Dimethyl-8-(1-D-ribityl)lumazine → 4-(1-D-Ribitylamino)-5-aminouracil + Riboflavin  (cytosol)
   Genes: Blautia_luti_DSM_14534.RAST.CDS.2850
   MetaNetX MNXR84099

4. Riboflavin Kinase, EC 2.7.1.26
   ATP + Riboflavin → ADP + FMN + proton  (cytosol)
   Genes: Blautia_luti_DSM_14534.RAST.CDS.1735 and Blautia_luti_DSM_14534.RAST.CDS.1735
   KEGG R00549; MetaNetX MNXR103429

5. FMN Adenylyltransferase, EC 2.7.7.2
   ATP + FMN + proton → Flavin adenine dinucleotide oxidized + Diphosphate  (cytosol)
   Genes: Blautia_luti_DSM_14534.RAST.CDS.1735 and Blautia_luti_DSM_14534.RAST.CDS.1735
   Rhea 17240; KEGG R00161; MetaNetX MNXR95501

6. GTP cyclohydrolase II, EC 3.5.4.25
   GTP + 3 Water → 2,5-Diamino-6-hydroxy-4-(5-phosphoribosylamino)-pyrimidine + Formate + 2 proton + Diphosphate  (cytosol)
   Genes: Blautia_luti_DSM_14534.RAST.CDS.2851
   MetaNetX MNXR2835

7. diaminohydroxyphosphoribosylaminopyrimidine deaminase, EC 3.5.4.26
   2,5-Diamino-6-hydroxy-4-(5-phosphoribosylamino)-pyrimidine + Water + proton → 5-Amino-6-(5-phosphoribosylamino)uracil + Ammonium  (cytosol)
   Genes: Blautia_luti_DSM_14534.RAST.CDS.2849 and Blautia_luti_DSM_14534.RAST.CDS.2849
   MetaNetX MNXR82287

8. 5-amino-6-(5-phosphoribosylamino)uracil reductase, EC 1.1.1.193
   5-Amino-6-(5-phosphoribosylamino)uracil + proton + Nicotinamide adenine dinucleotide phosphate - reduced → 5-Amino-6-(5-phosphoribitylamino)uracil + Nicotinamide adenine dinucleotide phosphate  (cytosol)
   Genes: Blautia_luti_DSM_14534.RAST.CDS.2849
   MetaNetX MNXR745

9. GTP diphosphokinase, EC 2.7.6.5
   ATP + GTP → AMP + Guanosine 3-diphosphate 5-triphosphate + proton  (cytosol)
   Genes: Blautia_luti_DSM_14534.RAST.CDS.3356 or (Blautia_luti_DSM_14534.RAST.CDS.2239 or Blautia_luti_DSM_14534.RAST.CDS.30 or Blautia_luti_DSM_14534.RAST.CDS.2814 or Blautia_luti_DSM_14534.RAST.CDS.2605 or Blautia_luti_DSM_14534.RAST.CDS.2640)
   MetaNetX MNXR69192

10. 5-Nucleotidase (dTMP), EC 3.1.3.35, 3.1.3.5, 3.1.3.89
   Water + NMN → hydrogenphosphate + N-Ribosylnicotinamide  (cytosol)
   Genes: Blautia_luti_DSM_14534.RAST.CDS.2675
   MetaNetX MNXR15016

Genes: Blautia_luti_DSM_14534.RAST.CDS.2849, Blautia_luti_DSM_14534.RAST.CDS.2851, Blautia_luti_DSM_14534.RAST.CDS.1735, Blautia_luti_DSM_14534.RAST.CDS.3356, Blautia_luti_DSM_14534.RAST.CDS.2239, Blautia_luti_DSM_14534.RAST.CDS.30, Blautia_luti_DSM_14534.RAST.CDS.2814, Blautia_luti_DSM_14534.RAST.CDS.2605, Blautia_luti_DSM_14534.RAST.CDS.2640, Blautia_luti_DSM_14534.RAST.CDS.2675, Blautia_luti_DSM_14534.RAST.CDS.2852, Blautia_luti_DSM_14534.RAST.CDS.2850

Subsystem: Vitamin B2 metabolism